Transport in Saccharomyces cerevisiae S288C (part 36 of 50)
Subsystem of modelSCE_Humantransferin (edkerk/pcSecYeastSpecies), a genome-scale metabolic model of Saccharomyces cerevisiae S288C. It holds 9745 reactions and 290 genes.
The model file names no subsystems; reactions are grouped by the subsystem or pathway that their identifiers have in BiGG, VMH, KEGG or MetaCyc, so a group may be only a fragment of its pathway.

reaction | equation | compartment | EC | gene rule | PMID
YNL192W_COPII_ERGL_sec_Sec13p_Sec31p_Sec16p_Sed4p_Sec5p_Sec17p_complex: YNL192W_COPII_common_ERGLA_Sec12p_Sar1p_Sec23p_Sec24p_Erv29p COPII formation | YNL192W_COP_coated [endoplasmic reticulum] => YNL192W_COP_coated [cytoplasm] | several | - | - | -
YNL192W_COPII_ERGL_sec_Ypt1p_Uso1p_bug1p_Bet3p_Bet5p_Trs20p_Trs23p_Trs31p_Trs33p_complex: YNL192W_COPII_common_ERGLA_Ypt1p_Uso1p_bug1p_Bet3p_Bet5p_Trs20p_Trs23p_Trs31p_Trs33p COPII fusion | H2O [cytoplasm] + GTP [cytoplasm] + YNL192W_COP_coated [cytoplasm] => H+ [cytoplasm] + phosphate [cytoplasm] + GDP [cytoplasm] + YNL192W [Golgi] | several | - | - | -
YNL192W_LDSV_sec_Arf1p_Sec3p_Sec5p_Sec6p_Sec8p_Sec10p_Sec15p_Exo70p_Exo84p_Sec4p_Chc1p_Clc1p_complex: YNL192W mature LDSV Arf1p Sec3p Sec5p Sec6p Sec8p Sec10p Sec15p Exo70p Exo84p Sec4p Chc1p Clc1p | H2O [cytoplasm] + GTP [cytoplasm] + YNL192W_mature [Golgi] => H+ [cytoplasm] + phosphate [cytoplasm] + GDP [cytoplasm] + YNL192W_folding [cell envelope] | several | - | - | -
r_0272_3_complex_formation | YNL192W_folding [cell envelope] => r_0272_3_complex [cytoplasm] | several | - | - | -
YNL202W_importing_p: Importing YNL202W into p | YNL202W_peptide [cytoplasm] => YNL202W_peptide [peroxisome] | several | - | - | -
YNL202W_subunit_export_p: export YNL202W subunit from p | YNL202W_subunit [peroxisome] => YNL202W_subunit [cytoplasm] | several | - | - | -
YNL219C_co_translation_TC_sec_SPC_complex: YNL219C Signal peptidase | H2O [cytoplasm] + YNL219C_translocate_3 [cytoplasm] => YNL219C [endoplasmic reticulum] + YNL219C_sp [endoplasmic reticulum] | several | - | - | -
YNL219C_export_sp_to_c: YNL219C_export sp to cytosol | YNL219C_sp [endoplasmic reticulum] => YNL219C_sp [cytoplasm] | several | - | - | -
YNL219C_ERADM_sec_Sbh1p_Sss1p_Ssh1p_Cdc48p_Ubx2p_Ufd1p_Npl4p_complex | 8 Ubiquitin_for_Transfer [cytoplasm] + YNL219C_misf_G5 [endoplasmic reticulum] => 8 Ubiquitin [cytoplasm] + YNL219C_misf_G6 [cytoplasm] | several | - | - | -
YNL219C_COPII_ERGL_sec_Sec13p_Sec31p_Sec16p_Sed4p_Sec5p_Sec17p_complex: YNL219C_COPII_common_ERGLA_Sec12p_Sar1p_Sec23p_Sec24p_Erv29p COPII formation | YNL219C_COP_coated [endoplasmic reticulum] => YNL219C_COP_coated [cytoplasm] | several | - | - | -
YNL219C_COPII_ERGL_sec_Ypt1p_Uso1p_bug1p_Bet3p_Bet5p_Trs20p_Trs23p_Trs31p_Trs33p_complex: YNL219C_COPII_common_ERGLA_Ypt1p_Uso1p_bug1p_Bet3p_Bet5p_Trs20p_Trs23p_Trs31p_Trs33p COPII fusion | H2O [cytoplasm] + GTP [cytoplasm] + YNL219C_COP_coated [cytoplasm] => H+ [cytoplasm] + phosphate [cytoplasm] + GDP [cytoplasm] + YNL219C [Golgi] | several | - | - | -
YNL219C_GLER_COPI_formation_sec_Arf1p_Gea1p_Gea2p_Rer1p_Erd2p_Cop1p_Sec26p_Sec27p_Sec21p_Ret2p_Sec28p_Ret3p_complex: YNL219C mature GLER COPI formation Arf1p Gea1p Gea2p Rer1p Erd2p Cop1p Sec26p Sec27p Sec21p Ret2p Sec28p Ret3p | 2 H2O [cytoplasm] + 2 GTP [cytoplasm] + YNL219C_mature [Golgi] => 2 H+ [cytoplasm] + 2 phosphate [cytoplasm] + 2 GDP [cytoplasm] + YNL219C_mature_COPI_G1 [cytoplasm] | several | - | - | -
YNL219C_GLER_COPI_uncoating_and_fission_sec_Rer1p_Ret2p_Cop1p_Sec27p_Sec21p_Bet1p_complex: YNL219C mature GLER COPI uncoating and fission Rer1p Ret2p Cop1p Sec27p Sec21p Bet1p | YNL219C_mature_COPI_G1 [cytoplasm] => YNL219C_mature [endoplasmic reticulum] | several | - | - | -
YNL219C_GLER3_Final_demand: YNL219C_mature_GLER3_final demand | YNL219C_mature [endoplasmic reticulum] => YNL219C_folding [endoplasmic reticulum membrane] | several | - | - | -
r_4313_fwd_complex_formation | YNL219C_folding [endoplasmic reticulum membrane] => r_4313_fwd_complex [cytoplasm] | several | - | - | -
r_4313_rvs_complex_formation | YNL219C_folding [endoplasmic reticulum membrane] => r_4313_rvs_complex [cytoplasm] | several | - | - | -
r_4314_fwd_complex_formation | YNL219C_folding [endoplasmic reticulum membrane] => r_4314_fwd_complex [cytoplasm] | several | - | - | -
r_4314_rvs_complex_formation | YNL219C_folding [endoplasmic reticulum membrane] => r_4314_rvs_complex [cytoplasm] | several | - | - | -
r_4683_fwd_complex_formation | YNL219C_folding [endoplasmic reticulum membrane] => r_4683_fwd_complex [cytoplasm] | several | - | - | -
r_4683_rvs_complex_formation | YNL219C_folding [endoplasmic reticulum membrane] => r_4683_rvs_complex [cytoplasm] | several | - | - | -
r_4685_fwd_complex_formation | YNL219C_folding [endoplasmic reticulum membrane] => r_4685_fwd_complex [cytoplasm] | several | - | - | -
r_4685_rvs_complex_formation | YNL219C_folding [endoplasmic reticulum membrane] => r_4685_rvs_complex [cytoplasm] | several | - | - | -
YNL256W_importing_m: Importing YNL256W into m | YNL256W_peptide [cytoplasm] => YNL256W_peptide [mitochondrion] | several | - | - | -
YNL256W_subunit_export_m: export YNL256W subunit from m | YNL256W_subunit [mitochondrion] => YNL256W_subunit [cytoplasm] | several | - | - | -
YNL267W_importing_n: Importing YNL267W into n | YNL267W_peptide [cytoplasm] => YNL267W_peptide [nucleus] | several | - | - | -
YNL267W_subunit_export_n: export YNL267W subunit from n | YNL267W_subunit [nucleus] => YNL267W_subunit [cytoplasm] | several | - | - | -
YNL268W_Post_translation_PSTA_sec_BIP_NEFS_complex | 15 H2O [cytoplasm] + 15 ATP [cytoplasm] + YNL268W_translocate_3 [cytoplasm] => 15 H+ [cytoplasm] + 15 phosphate [cytoplasm] + 15 ADP [cytoplasm] + YNL268W [endoplasmic reticulum] | several | - | - | -
YNL268W_ERADL_sec_Sbh1p_Sss1p_Ssh1p_Cdc48p_Ubx2p_Ufd1p_Npl4p_complex: YNL268W_Survaliancecplx formation of misfoled protein_Yos9p_Hrd1p_Hrd3p | 8 Ubiquitin_for_Transfer [cytoplasm] + YNL268W_misf_G5 [endoplasmic reticulum] => 8 Ubiquitin [cytoplasm] + YNL268W_misf_G6 [cytoplasm] | several | - | - | -
YNL268W_COPII_ERGL_sec_Sec13p_Sec31p_Sec16p_Sed4p_Sec5p_Sec17p_complex: YNL268W_COPII_common_ERGLA_Sec12p_Sar1p_Sec23p_Sec24p_Erv29p COPII formation | YNL268W_COP_coated [endoplasmic reticulum] => YNL268W_COP_coated [cytoplasm] | several | - | - | -
YNL268W_COPII_ERGL_sec_Ypt1p_Uso1p_bug1p_Bet3p_Bet5p_Trs20p_Trs23p_Trs31p_Trs33p_complex: YNL268W_COPII_common_ERGLA_Ypt1p_Uso1p_bug1p_Bet3p_Bet5p_Trs20p_Trs23p_Trs31p_Trs33p COPII fusion | H2O [cytoplasm] + GTP [cytoplasm] + YNL268W_COP_coated [cytoplasm] => H+ [cytoplasm] + phosphate [cytoplasm] + GDP [cytoplasm] + YNL268W [Golgi] | several | - | - | -
YNL268W_LDSV_sec_Arf1p_Sec3p_Sec5p_Sec6p_Sec8p_Sec10p_Sec15p_Exo70p_Exo84p_Sec4p_Chc1p_Clc1p_complex: YNL268W mature LDSV Arf1p Sec3p Sec5p Sec6p Sec8p Sec10p Sec15p Exo70p Exo84p Sec4p Chc1p Clc1p | H2O [cytoplasm] + GTP [cytoplasm] + YNL268W_mature [Golgi] => H+ [cytoplasm] + phosphate [cytoplasm] + GDP [cytoplasm] + YNL268W_folding [cell envelope] | several | - | - | -
r_1213_2_fwd_complex_formation | YNL268W_folding [cell envelope] => r_1213_2_fwd_complex [cytoplasm] | several | - | - | -
r_1213_2_rvs_complex_formation | YNL268W_folding [cell envelope] => r_1213_2_rvs_complex [cytoplasm] | several | - | - | -
YNL270C_Post_translation_PSTA_sec_BIP_NEFS_complex | 14 H2O [cytoplasm] + 14 ATP [cytoplasm] + YNL270C_translocate_3 [cytoplasm] => 14 H+ [cytoplasm] + 14 phosphate [cytoplasm] + 14 ADP [cytoplasm] + YNL270C [endoplasmic reticulum] | several | - | - | -
YNL270C_ERADL_sec_Sbh1p_Sss1p_Ssh1p_Cdc48p_Ubx2p_Ufd1p_Npl4p_complex: YNL270C_Survaliancecplx formation of misfoled protein_Yos9p_Hrd1p_Hrd3p | 8 Ubiquitin_for_Transfer [cytoplasm] + YNL270C_misf_G5 [endoplasmic reticulum] => 8 Ubiquitin [cytoplasm] + YNL270C_misf_G6 [cytoplasm] | several | - | - | -
YNL270C_COPII_ERGL_sec_Sec13p_Sec31p_Sec16p_Sed4p_Sec5p_Sec17p_complex: YNL270C_COPII_common_ERGLA_Sec12p_Sar1p_Sec23p_Sec24p_Erv29p COPII formation | YNL270C_COP_coated [endoplasmic reticulum] => YNL270C_COP_coated [cytoplasm] | several | - | - | -
YNL270C_COPII_ERGL_sec_Ypt1p_Uso1p_bug1p_Bet3p_Bet5p_Trs20p_Trs23p_Trs31p_Trs33p_complex: YNL270C_COPII_common_ERGLA_Ypt1p_Uso1p_bug1p_Bet3p_Bet5p_Trs20p_Trs23p_Trs31p_Trs33p COPII fusion | H2O [cytoplasm] + GTP [cytoplasm] + YNL270C_COP_coated [cytoplasm] => H+ [cytoplasm] + phosphate [cytoplasm] + GDP [cytoplasm] + YNL270C [Golgi] | several | - | - | -
YNL270C_LDSV_sec_Arf1p_Sec3p_Sec5p_Sec6p_Sec8p_Sec10p_Sec15p_Exo70p_Exo84p_Sec4p_Chc1p_Clc1p_complex: YNL270C mature LDSV Arf1p Sec3p Sec5p Sec6p Sec8p Sec10p Sec15p Exo70p Exo84p Sec4p Chc1p Clc1p | H2O [cytoplasm] + GTP [cytoplasm] + YNL270C_mature [Golgi] => H+ [cytoplasm] + phosphate [cytoplasm] + GDP [cytoplasm] + YNL270C_folding [cell envelope] | several | - | - | -
r_1184_3_fwd_complex_formation | YNL270C_folding [cell envelope] => r_1184_3_fwd_complex [cytoplasm] | several | - | - | -
r_1184_3_rvs_complex_formation | YNL270C_folding [cell envelope] => r_1184_3_rvs_complex [cytoplasm] | several | - | - | -
YNL275W_Post_translation_PSTA_sec_BIP_NEFS_complex | 14 H2O [cytoplasm] + 14 ATP [cytoplasm] + YNL275W_translocate_3 [cytoplasm] => 14 H+ [cytoplasm] + 14 phosphate [cytoplasm] + 14 ADP [cytoplasm] + YNL275W [endoplasmic reticulum] | several | - | - | -
YNL275W_ERADL_sec_Sbh1p_Sss1p_Ssh1p_Cdc48p_Ubx2p_Ufd1p_Npl4p_complex: YNL275W_Survaliancecplx formation of misfoled protein_Yos9p_Hrd1p_Hrd3p | 8 Ubiquitin_for_Transfer [cytoplasm] + YNL275W_misf_G5 [endoplasmic reticulum] => 8 Ubiquitin [cytoplasm] + YNL275W_misf_G6 [cytoplasm] | several | - | - | -
YNL275W_COPII_ERGL_sec_Sec13p_Sec31p_Sec16p_Sed4p_Sec5p_Sec17p_complex: YNL275W_COPII_common_ERGLA_Sec12p_Sar1p_Sec23p_Sec24p_Erv29p COPII formation | YNL275W_COP_coated [endoplasmic reticulum] => YNL275W_COP_coated [cytoplasm] | several | - | - | -
YNL275W_COPII_ERGL_sec_Ypt1p_Uso1p_bug1p_Bet3p_Bet5p_Trs20p_Trs23p_Trs31p_Trs33p_complex: YNL275W_COPII_common_ERGLA_Ypt1p_Uso1p_bug1p_Bet3p_Bet5p_Trs20p_Trs23p_Trs31p_Trs33p COPII fusion | H2O [cytoplasm] + GTP [cytoplasm] + YNL275W_COP_coated [cytoplasm] => H+ [cytoplasm] + phosphate [cytoplasm] + GDP [cytoplasm] + YNL275W [Golgi] | several | - | - | -
YNL275W_LDSV_sec_Arf1p_Sec3p_Sec5p_Sec6p_Sec8p_Sec10p_Sec15p_Exo70p_Exo84p_Sec4p_Chc1p_Clc1p_complex: YNL275W mature LDSV Arf1p Sec3p Sec5p Sec6p Sec8p Sec10p Sec15p Exo70p Exo84p Sec4p Chc1p Clc1p | H2O [cytoplasm] + GTP [cytoplasm] + YNL275W_mature [Golgi] => H+ [cytoplasm] + phosphate [cytoplasm] + GDP [cytoplasm] + YNL275W_folding [cell envelope] | several | - | - | -
r_4588_fwd_complex_formation | YNL275W_folding [cell envelope] => r_4588_fwd_complex [cytoplasm] | several | - | - | -
r_4588_rvs_complex_formation | YNL275W_folding [cell envelope] => r_4588_rvs_complex [cytoplasm] | several | - | - | -
YNL280C_Post_translation_PSTA_sec_BIP_NEFS_complex | 11 H2O [cytoplasm] + 11 ATP [cytoplasm] + YNL280C_translocate_3 [cytoplasm] => 11 H+ [cytoplasm] + 11 phosphate [cytoplasm] + 11 ADP [cytoplasm] + YNL280C [endoplasmic reticulum] | several | - | - | -
YNL280C_ERADM_sec_Sbh1p_Sss1p_Ssh1p_Cdc48p_Ubx2p_Ufd1p_Npl4p_complex | 8 Ubiquitin_for_Transfer [cytoplasm] + YNL280C_misf_G5 [endoplasmic reticulum] => 8 Ubiquitin [cytoplasm] + YNL280C_misf_G6 [cytoplasm] | several | - | - | -
YNL280C_COPII_ERGL_sec_Sec13p_Sec31p_Sec16p_Sed4p_Sec5p_Sec17p_complex: YNL280C_COPII_common_ERGLA_Sec12p_Sar1p_Sec23p_Sec24p_Erv29p COPII formation | YNL280C_COP_coated [endoplasmic reticulum] => YNL280C_COP_coated [cytoplasm] | several | - | - | -
YNL280C_COPII_ERGL_sec_Ypt1p_Uso1p_bug1p_Bet3p_Bet5p_Trs20p_Trs23p_Trs31p_Trs33p_complex: YNL280C_COPII_common_ERGLA_Ypt1p_Uso1p_bug1p_Bet3p_Bet5p_Trs20p_Trs23p_Trs31p_Trs33p COPII fusion | H2O [cytoplasm] + GTP [cytoplasm] + YNL280C_COP_coated [cytoplasm] => H+ [cytoplasm] + phosphate [cytoplasm] + GDP [cytoplasm] + YNL280C [Golgi] | several | - | - | -
YNL280C_GLER_COPI_formation_sec_Arf1p_Gea1p_Gea2p_Rer1p_Erd2p_Cop1p_Sec26p_Sec27p_Sec21p_Ret2p_Sec28p_Ret3p_complex: YNL280C mature GLER COPI formation Arf1p Gea1p Gea2p Rer1p Erd2p Cop1p Sec26p Sec27p Sec21p Ret2p Sec28p Ret3p | 2 H2O [cytoplasm] + 2 GTP [cytoplasm] + YNL280C_mature [Golgi] => 2 H+ [cytoplasm] + 2 phosphate [cytoplasm] + 2 GDP [cytoplasm] + YNL280C_mature_COPI_G1 [cytoplasm] | several | - | - | -
YNL280C_GLER_COPI_uncoating_and_fission_sec_Rer1p_Ret2p_Cop1p_Sec27p_Sec21p_Bet1p_complex: YNL280C mature GLER COPI uncoating and fission Rer1p Ret2p Cop1p Sec27p Sec21p Bet1p | YNL280C_mature_COPI_G1 [cytoplasm] => YNL280C_mature [endoplasmic reticulum] | several | - | - | -
YNL292W_importing_n: Importing YNL292W into n | YNL292W_peptide [cytoplasm] => YNL292W_peptide [nucleus] | several | - | - | -
YNL292W_subunit_export_n: export YNL292W subunit from n | YNL292W_subunit [nucleus] => YNL292W_subunit [cytoplasm] | several | - | - | -
YNL315C_importing_m: Importing YNL315C into m | YNL315C_peptide [cytoplasm] => YNL315C_peptide [mitochondrion] | several | - | - | -
YNL315C_subunit_export_m: export YNL315C subunit from m | YNL315C_subunit [mitochondrion] => YNL315C_subunit [cytoplasm] | several | - | - | -
YNL318C_Post_translation_PSTA_sec_BIP_NEFS_complex | 14 H2O [cytoplasm] + 14 ATP [cytoplasm] + YNL318C_translocate_3 [cytoplasm] => 14 H+ [cytoplasm] + 14 phosphate [cytoplasm] + 14 ADP [cytoplasm] + YNL318C [endoplasmic reticulum] | several | - | - | -
YNL318C_ERADL_sec_Sbh1p_Sss1p_Ssh1p_Cdc48p_Ubx2p_Ufd1p_Npl4p_complex: YNL318C_Survaliancecplx formation of misfoled protein_Yos9p_Hrd1p_Hrd3p | 8 Ubiquitin_for_Transfer [cytoplasm] + YNL318C_misf_G5 [endoplasmic reticulum] => 8 Ubiquitin [cytoplasm] + YNL318C_misf_G6 [cytoplasm] | several | - | - | -
YNL318C_COPII_ERGL_sec_Sec13p_Sec31p_Sec16p_Sed4p_Sec5p_Sec17p_complex: YNL318C_COPII_common_ERGLA_Sec12p_Sar1p_Sec23p_Sec24p_Erv29p COPII formation | YNL318C_COP_coated [endoplasmic reticulum] => YNL318C_COP_coated [cytoplasm] | several | - | - | -
YNL318C_COPII_ERGL_sec_Ypt1p_Uso1p_bug1p_Bet3p_Bet5p_Trs20p_Trs23p_Trs31p_Trs33p_complex: YNL318C_COPII_common_ERGLA_Ypt1p_Uso1p_bug1p_Bet3p_Bet5p_Trs20p_Trs23p_Trs31p_Trs33p COPII fusion | H2O [cytoplasm] + GTP [cytoplasm] + YNL318C_COP_coated [cytoplasm] => H+ [cytoplasm] + phosphate [cytoplasm] + GDP [cytoplasm] + YNL318C [Golgi] | several | - | - | -
YNL318C_LDSV_sec_Arf1p_Sec3p_Sec5p_Sec6p_Sec8p_Sec10p_Sec15p_Exo70p_Exo84p_Sec4p_Chc1p_Clc1p_complex: YNL318C mature LDSV Arf1p Sec3p Sec5p Sec6p Sec8p Sec10p Sec15p Exo70p Exo84p Sec4p Chc1p Clc1p | H2O [cytoplasm] + GTP [cytoplasm] + YNL318C_mature [Golgi] => H+ [cytoplasm] + phosphate [cytoplasm] + GDP [cytoplasm] + YNL318C_folding [cell envelope] | several | - | - | -
r_1135_5_complex_formation | YNL318C_folding [cell envelope] => r_1135_5_complex [cytoplasm] | several | - | - | -
YNL325C_Post_translation_PSTA_sec_BIP_NEFS_complex | 22 H2O [cytoplasm] + 22 ATP [cytoplasm] + YNL325C_translocate_3 [cytoplasm] => 22 H+ [cytoplasm] + 22 phosphate [cytoplasm] + 22 ADP [cytoplasm] + YNL325C [endoplasmic reticulum] | several | - | - | -
YNL325C_ERADL_sec_Sbh1p_Sss1p_Ssh1p_Cdc48p_Ubx2p_Ufd1p_Npl4p_complex: YNL325C_Survaliancecplx formation of misfoled protein_Yos9p_Hrd1p_Hrd3p | 8 Ubiquitin_for_Transfer [cytoplasm] + YNL325C_misf_G5 [endoplasmic reticulum] => 8 Ubiquitin [cytoplasm] + YNL325C_misf_G6 [cytoplasm] | several | - | - | -
YNL325C_COPII_ERGL_sec_Sec13p_Sec31p_Sec16p_Sed4p_Sec5p_Sec17p_complex: YNL325C_COPII_common_ERGLA_Sec12p_Sar1p_Sec23p_Sec24p_Erv29p COPII formation | YNL325C_COP_coated [endoplasmic reticulum] => YNL325C_COP_coated [cytoplasm] | several | - | - | -
YNL325C_COPII_ERGL_sec_Ypt1p_Uso1p_bug1p_Bet3p_Bet5p_Trs20p_Trs23p_Trs31p_Trs33p_complex: YNL325C_COPII_common_ERGLA_Ypt1p_Uso1p_bug1p_Bet3p_Bet5p_Trs20p_Trs23p_Trs31p_Trs33p COPII fusion | H2O [cytoplasm] + GTP [cytoplasm] + YNL325C_COP_coated [cytoplasm] => H+ [cytoplasm] + phosphate [cytoplasm] + GDP [cytoplasm] + YNL325C [Golgi] | several | - | - | -
YNL325C_ALPtransport_sec_Apl6p_Aps3p_Apm3p_Apl5p_Vam3p_Clc1p_Chc1p_Arf1p_Swa2p_Vps1p_complex: YNL325C_mature_Direct vacuol transit pathway_Apl6p_Aps3p_Apm3p_Apl5p_Vam3p_Clc1p_Chc1p_Arf1p_Swa2p_Vps1p | 4 H2O [cytoplasm] + 4 GTP [cytoplasm] + YNL325C_mature [Golgi] => 4 H+ [cytoplasm] + 4 phosphate [cytoplasm] + 4 GDP [cytoplasm] + YNL325C_folding [vacuolar membrane] | several | - | - | -
YNR001C_importing_m: Importing YNR001C into m | YNR001C_peptide [cytoplasm] => YNR001C_peptide [mitochondrion] | several | - | - | -
YNR001C_subunit_export_m: export YNR001C subunit from m | YNR001C_subunit [mitochondrion] => YNR001C_subunit [cytoplasm] | several | - | - | -
YNR008W_Post_translation_PSTA_sec_BIP_NEFS_complex | 17 H2O [cytoplasm] + 17 ATP [cytoplasm] + YNR008W_translocate_3 [cytoplasm] => 17 H+ [cytoplasm] + 17 phosphate [cytoplasm] + 17 ADP [cytoplasm] + YNR008W [endoplasmic reticulum] | several | - | - | -
YNR008W_ERADM_sec_Sbh1p_Sss1p_Ssh1p_Cdc48p_Ubx2p_Ufd1p_Npl4p_complex | 8 Ubiquitin_for_Transfer [cytoplasm] + YNR008W_misf_G5 [endoplasmic reticulum] => 8 Ubiquitin [cytoplasm] + YNR008W_misf_G6 [cytoplasm] | several | - | - | -
YNR008W_COPII_ERGL_sec_Sec13p_Sec31p_Sec16p_Sed4p_Sec5p_Sec17p_complex: YNR008W_COPII_common_ERGLA_Sec12p_Sar1p_Sec23p_Sec24p_Erv29p COPII formation | YNR008W_COP_coated [endoplasmic reticulum] => YNR008W_COP_coated [cytoplasm] | several | - | - | -
YNR008W_COPII_ERGL_sec_Ypt1p_Uso1p_bug1p_Bet3p_Bet5p_Trs20p_Trs23p_Trs31p_Trs33p_complex: YNR008W_COPII_common_ERGLA_Ypt1p_Uso1p_bug1p_Bet3p_Bet5p_Trs20p_Trs23p_Trs31p_Trs33p COPII fusion | H2O [cytoplasm] + GTP [cytoplasm] + YNR008W_COP_coated [cytoplasm] => H+ [cytoplasm] + phosphate [cytoplasm] + GDP [cytoplasm] + YNR008W [Golgi] | several | - | - | -
YNR008W_GLER_COPI_formation_sec_Arf1p_Gea1p_Gea2p_Rer1p_Erd2p_Cop1p_Sec26p_Sec27p_Sec21p_Ret2p_Sec28p_Ret3p_complex: YNR008W mature GLER COPI formation Arf1p Gea1p Gea2p Rer1p Erd2p Cop1p Sec26p Sec27p Sec21p Ret2p Sec28p Ret3p | 2 H2O [cytoplasm] + 2 GTP [cytoplasm] + YNR008W_mature [Golgi] => 2 H+ [cytoplasm] + 2 phosphate [cytoplasm] + 2 GDP [cytoplasm] + YNR008W_mature_COPI_G1 [cytoplasm] | several | - | - | -
YNR008W_GLER_COPI_uncoating_and_fission_sec_Rer1p_Ret2p_Cop1p_Sec27p_Sec21p_Bet1p_complex: YNR008W mature GLER COPI uncoating and fission Rer1p Ret2p Cop1p Sec27p Sec21p Bet1p | YNR008W_mature_COPI_G1 [cytoplasm] => YNR008W_mature [endoplasmic reticulum] | several | - | - | -
YNR013C_Post_translation_PSTA_sec_BIP_NEFS_complex | 22 H2O [cytoplasm] + 22 ATP [cytoplasm] + YNR013C_translocate_3 [cytoplasm] => 22 H+ [cytoplasm] + 22 phosphate [cytoplasm] + 22 ADP [cytoplasm] + YNR013C [endoplasmic reticulum] | several | - | - | -
YNR013C_ERADL_sec_Sbh1p_Sss1p_Ssh1p_Cdc48p_Ubx2p_Ufd1p_Npl4p_complex: YNR013C_Survaliancecplx formation of misfoled protein_Yos9p_Hrd1p_Hrd3p | 8 Ubiquitin_for_Transfer [cytoplasm] + YNR013C_misf_G5 [endoplasmic reticulum] => 8 Ubiquitin [cytoplasm] + YNR013C_misf_G6 [cytoplasm] | several | - | - | -
YNR013C_COPII_ERGL_sec_Sec13p_Sec31p_Sec16p_Sed4p_Sec5p_Sec17p_complex: YNR013C_COPII_common_ERGLA_Sec12p_Sar1p_Sec23p_Sec24p_Erv29p COPII formation | YNR013C_COP_coated [endoplasmic reticulum] => YNR013C_COP_coated [cytoplasm] | several | - | - | -
YNR013C_COPII_ERGL_sec_Ypt1p_Uso1p_bug1p_Bet3p_Bet5p_Trs20p_Trs23p_Trs31p_Trs33p_complex: YNR013C_COPII_common_ERGLA_Ypt1p_Uso1p_bug1p_Bet3p_Bet5p_Trs20p_Trs23p_Trs31p_Trs33p COPII fusion | H2O [cytoplasm] + GTP [cytoplasm] + YNR013C_COP_coated [cytoplasm] => H+ [cytoplasm] + phosphate [cytoplasm] + GDP [cytoplasm] + YNR013C [Golgi] | several | - | - | -
YNR013C_ALPtransport_sec_Apl6p_Aps3p_Apm3p_Apl5p_Vam3p_Clc1p_Chc1p_Arf1p_Swa2p_Vps1p_complex: YNR013C_mature_Direct vacuol transit pathway_Apl6p_Aps3p_Apm3p_Apl5p_Vam3p_Clc1p_Chc1p_Arf1p_Swa2p_Vps1p | 4 H2O [cytoplasm] + 4 GTP [cytoplasm] + YNR013C_mature [Golgi] => 4 H+ [cytoplasm] + 4 phosphate [cytoplasm] + 4 GDP [cytoplasm] + YNR013C_folding [vacuolar membrane] | several | - | - | -
r_1244_5_fwd_complex_formation | YNR013C_folding [vacuolar membrane] => r_1244_5_fwd_complex [cytoplasm] | several | - | - | -
r_1244_5_rvs_complex_formation | YNR013C_folding [vacuolar membrane] => r_1244_5_rvs_complex [cytoplasm] | several | - | - | -
r_2008_fwd_complex_formation | YNR013C_folding [vacuolar membrane] => r_2008_fwd_complex [cytoplasm] | several | - | - | -
r_2008_rvs_complex_formation | YNR013C_folding [vacuolar membrane] => r_2008_rvs_complex [cytoplasm] | several | - | - | -
r_3649_fwd_complex_formation | YNR013C_folding [vacuolar membrane] => r_3649_fwd_complex [cytoplasm] | several | - | - | -
r_3649_rvs_complex_formation | YNR013C_folding [vacuolar membrane] => r_3649_rvs_complex [cytoplasm] | several | - | - | -
YNR016C_Post_translation_PSTA_sec_BIP_NEFS_complex | 56 H2O [cytoplasm] + 56 ATP [cytoplasm] + YNR016C_translocate_3 [cytoplasm] => 56 H+ [cytoplasm] + 56 phosphate [cytoplasm] + 56 ADP [cytoplasm] + YNR016C [endoplasmic reticulum] | several | - | - | -
YNR016C_ERADL_sec_Sbh1p_Sss1p_Ssh1p_Cdc48p_Ubx2p_Ufd1p_Npl4p_complex: YNR016C_Survaliancecplx formation of misfoled protein_Yos9p_Hrd1p_Hrd3p | 8 Ubiquitin_for_Transfer [cytoplasm] + YNR016C_misf_G5 [endoplasmic reticulum] => 8 Ubiquitin [cytoplasm] + YNR016C_misf_G6 [cytoplasm] | several | - | - | -
YNR016C_COPII_ERGL_sec_Sec13p_Sec31p_Sec16p_Sed4p_Sec5p_Sec17p_complex: YNR016C_COPII_common_ERGLA_Sec12p_Sar1p_Sec23p_Sec24p_Erv29p COPII formation | YNR016C_COP_coated [endoplasmic reticulum] => YNR016C_COP_coated [cytoplasm] | several | - | - | -
YNR016C_COPII_ERGL_sec_Ypt1p_Uso1p_bug1p_Bet3p_Bet5p_Trs20p_Trs23p_Trs31p_Trs33p_complex: YNR016C_COPII_common_ERGLA_Ypt1p_Uso1p_bug1p_Bet3p_Bet5p_Trs20p_Trs23p_Trs31p_Trs33p COPII fusion | H2O [cytoplasm] + GTP [cytoplasm] + YNR016C_COP_coated [cytoplasm] => H+ [cytoplasm] + phosphate [cytoplasm] + GDP [cytoplasm] + YNR016C [Golgi] | several | - | - | -
YNR016C_GLER_COPI_formation_sec_Arf1p_Gea1p_Gea2p_Rer1p_Erd2p_Cop1p_Sec26p_Sec27p_Sec21p_Ret2p_Sec28p_Ret3p_complex: YNR016C mature GLER COPI formation Arf1p Gea1p Gea2p Rer1p Erd2p Cop1p Sec26p Sec27p Sec21p Ret2p Sec28p Ret3p | 2 H2O [cytoplasm] + 2 GTP [cytoplasm] + YNR016C_mature [Golgi] => 2 H+ [cytoplasm] + 2 phosphate [cytoplasm] + 2 GDP [cytoplasm] + YNR016C_mature_COPI_G1 [cytoplasm] | several | - | - | -
YNR016C_GLER_COPI_uncoating_and_fission_sec_Rer1p_Ret2p_Cop1p_Sec27p_Sec21p_Bet1p_complex: YNR016C mature GLER COPI uncoating and fission Rer1p Ret2p Cop1p Sec27p Sec21p Bet1p | YNR016C_mature_COPI_G1 [cytoplasm] => YNR016C_mature [endoplasmic reticulum] | several | - | - | -
YNR016C_GLER3_Final_demand: YNR016C_mature_GLER3_final demand | YNR016C_mature [endoplasmic reticulum] => YNR016C_folding [endoplasmic reticulum membrane] | several | - | - | -
r_0109_complex_formation | 2 YNR016C_folding [endoplasmic reticulum membrane] + YDL141W_folding [cytoplasm] => r_0109_complex [cytoplasm] | several | - | - | -
YNR019W_Post_translation_PSTA_sec_BIP_NEFS_complex | 16 H2O [cytoplasm] + 16 ATP [cytoplasm] + YNR019W_translocate_3 [cytoplasm] => 16 H+ [cytoplasm] + 16 phosphate [cytoplasm] + 16 ADP [cytoplasm] + YNR019W [endoplasmic reticulum] | several | - | - | -
YNR019W_ERADM_sec_Sbh1p_Sss1p_Ssh1p_Cdc48p_Ubx2p_Ufd1p_Npl4p_complex | 8 Ubiquitin_for_Transfer [cytoplasm] + YNR019W_misf_G5 [endoplasmic reticulum] => 8 Ubiquitin [cytoplasm] + YNR019W_misf_G6 [cytoplasm] | several | - | - | -
YNR019W_COPII_ERGL_sec_Sec13p_Sec31p_Sec16p_Sed4p_Sec5p_Sec17p_complex: YNR019W_COPII_common_ERGLA_Sec12p_Sar1p_Sec23p_Sec24p_Erv29p COPII formation | YNR019W_COP_coated [endoplasmic reticulum] => YNR019W_COP_coated [cytoplasm] | several | - | - | -
YNR019W_COPII_ERGL_sec_Ypt1p_Uso1p_bug1p_Bet3p_Bet5p_Trs20p_Trs23p_Trs31p_Trs33p_complex: YNR019W_COPII_common_ERGLA_Ypt1p_Uso1p_bug1p_Bet3p_Bet5p_Trs20p_Trs23p_Trs31p_Trs33p COPII fusion | H2O [cytoplasm] + GTP [cytoplasm] + YNR019W_COP_coated [cytoplasm] => H+ [cytoplasm] + phosphate [cytoplasm] + GDP [cytoplasm] + YNR019W [Golgi] | several | - | - | -
YNR019W_GLER_COPI_formation_sec_Arf1p_Gea1p_Gea2p_Rer1p_Erd2p_Cop1p_Sec26p_Sec27p_Sec21p_Ret2p_Sec28p_Ret3p_complex: YNR019W mature GLER COPI formation Arf1p Gea1p Gea2p Rer1p Erd2p Cop1p Sec26p Sec27p Sec21p Ret2p Sec28p Ret3p | 2 H2O [cytoplasm] + 2 GTP [cytoplasm] + YNR019W_mature [Golgi] => 2 H+ [cytoplasm] + 2 phosphate [cytoplasm] + 2 GDP [cytoplasm] + YNR019W_mature_COPI_G1 [cytoplasm] | several | - | - | -
YNR019W_GLER_COPI_uncoating_and_fission_sec_Rer1p_Ret2p_Cop1p_Sec27p_Sec21p_Bet1p_complex: YNR019W mature GLER COPI uncoating and fission Rer1p Ret2p Cop1p Sec27p Sec21p Bet1p | YNR019W_mature_COPI_G1 [cytoplasm] => YNR019W_mature [endoplasmic reticulum] | several | - | - | -
YNR019W_GLER3_Final_demand: YNR019W_mature_GLER3_final demand | YNR019W_mature [endoplasmic reticulum] => YNR019W_folding [endoplasmic reticulum membrane] | several | - | - | -
r_0127_2_fwd_complex_formation | YNR019W_folding [endoplasmic reticulum membrane] => r_0127_2_fwd_complex [cytoplasm] | several | - | - | -
r_0127_2_rvs_complex_formation | YNR019W_folding [endoplasmic reticulum membrane] => r_0127_2_rvs_complex [cytoplasm] | several | - | - | -
r_0132_2_fwd_complex_formation | YNR019W_folding [endoplasmic reticulum membrane] => r_0132_2_fwd_complex [cytoplasm] | several | - | - | -
r_0132_2_rvs_complex_formation | YNR019W_folding [endoplasmic reticulum membrane] => r_0132_2_rvs_complex [cytoplasm] | several | - | - | -
r_2368_2_complex_formation | YNR019W_folding [endoplasmic reticulum membrane] => r_2368_2_complex [cytoplasm] | several | - | - | -
r_2369_2_complex_formation | YNR019W_folding [endoplasmic reticulum membrane] => r_2369_2_complex [cytoplasm] | several | - | - | -
r_2370_2_complex_formation | YNR019W_folding [endoplasmic reticulum membrane] => r_2370_2_complex [cytoplasm] | several | - | - | -
r_2371_2_complex_formation | YNR019W_folding [endoplasmic reticulum membrane] => r_2371_2_complex [cytoplasm] | several | - | - | -
r_2372_2_complex_formation | YNR019W_folding [endoplasmic reticulum membrane] => r_2372_2_complex [cytoplasm] | several | - | - | -
r_2373_2_complex_formation | YNR019W_folding [endoplasmic reticulum membrane] => r_2373_2_complex [cytoplasm] | several | - | - | -
r_2374_2_complex_formation | YNR019W_folding [endoplasmic reticulum membrane] => r_2374_2_complex [cytoplasm] | several | - | - | -
r_2375_2_complex_formation | YNR019W_folding [endoplasmic reticulum membrane] => r_2375_2_complex [cytoplasm] | several | - | - | -
r_2376_2_complex_formation | YNR019W_folding [endoplasmic reticulum membrane] => r_2376_2_complex [cytoplasm] | several | - | - | -
r_2377_2_complex_formation | YNR019W_folding [endoplasmic reticulum membrane] => r_2377_2_complex [cytoplasm] | several | - | - | -
r_2378_2_complex_formation | YNR019W_folding [endoplasmic reticulum membrane] => r_2378_2_complex [cytoplasm] | several | - | - | -
r_2379_2_complex_formation | YNR019W_folding [endoplasmic reticulum membrane] => r_2379_2_complex [cytoplasm] | several | - | - | -
r_2380_2_complex_formation | YNR019W_folding [endoplasmic reticulum membrane] => r_2380_2_complex [cytoplasm] | several | - | - | -
r_2381_2_complex_formation | YNR019W_folding [endoplasmic reticulum membrane] => r_2381_2_complex [cytoplasm] | several | - | - | -
r_2382_2_complex_formation | YNR019W_folding [endoplasmic reticulum membrane] => r_2382_2_complex [cytoplasm] | several | - | - | -
r_2383_2_complex_formation | YNR019W_folding [endoplasmic reticulum membrane] => r_2383_2_complex [cytoplasm] | several | - | - | -
r_2384_2_complex_formation | YNR019W_folding [endoplasmic reticulum membrane] => r_2384_2_complex [cytoplasm] | several | - | - | -
r_2385_2_complex_formation | YNR019W_folding [endoplasmic reticulum membrane] => r_2385_2_complex [cytoplasm] | several | - | - | -
r_2386_2_complex_formation | YNR019W_folding [endoplasmic reticulum membrane] => r_2386_2_complex [cytoplasm] | several | - | - | -
r_2387_2_complex_formation | YNR019W_folding [endoplasmic reticulum membrane] => r_2387_2_complex [cytoplasm] | several | - | - | -
r_2388_2_complex_formation | YNR019W_folding [endoplasmic reticulum membrane] => r_2388_2_complex [cytoplasm] | several | - | - | -
r_2389_2_complex_formation | YNR019W_folding [endoplasmic reticulum membrane] => r_2389_2_complex [cytoplasm] | several | - | - | -
r_2390_2_complex_formation | YNR019W_folding [endoplasmic reticulum membrane] => r_2390_2_complex [cytoplasm] | several | - | - | -
r_2391_2_complex_formation | YNR019W_folding [endoplasmic reticulum membrane] => r_2391_2_complex [cytoplasm] | several | - | - | -
r_2392_2_complex_formation | YNR019W_folding [endoplasmic reticulum membrane] => r_2392_2_complex [cytoplasm] | several | - | - | -
r_2393_2_complex_formation | YNR019W_folding [endoplasmic reticulum membrane] => r_2393_2_complex [cytoplasm] | several | - | - | -
r_2394_2_complex_formation | YNR019W_folding [endoplasmic reticulum membrane] => r_2394_2_complex [cytoplasm] | several | - | - | -
r_2395_2_complex_formation | YNR019W_folding [endoplasmic reticulum membrane] => r_2395_2_complex [cytoplasm] | several | - | - | -
r_2396_2_complex_formation | YNR019W_folding [endoplasmic reticulum membrane] => r_2396_2_complex [cytoplasm] | several | - | - | -
r_2397_2_complex_formation | YNR019W_folding [endoplasmic reticulum membrane] => r_2397_2_complex [cytoplasm] | several | - | - | -
r_2398_2_complex_formation | YNR019W_folding [endoplasmic reticulum membrane] => r_2398_2_complex [cytoplasm] | several | - | - | -
r_2399_2_complex_formation | YNR019W_folding [endoplasmic reticulum membrane] => r_2399_2_complex [cytoplasm] | several | - | - | -
YNR030W_co_translation_TC_sec_SPC_complex: YNR030W Signal peptidase | H2O [cytoplasm] + YNR030W_translocate_3 [cytoplasm] => YNR030W [endoplasmic reticulum] + YNR030W_sp [endoplasmic reticulum] | several | - | - | -
YNR030W_export_sp_to_c: YNR030W_export sp to cytosol | YNR030W_sp [endoplasmic reticulum] => YNR030W_sp [cytoplasm] | several | - | - | -
YNR030W_ERADM_sec_Sbh1p_Sss1p_Ssh1p_Cdc48p_Ubx2p_Ufd1p_Npl4p_complex | 8 Ubiquitin_for_Transfer [cytoplasm] + YNR030W_misf_G5 [endoplasmic reticulum] => 8 Ubiquitin [cytoplasm] + YNR030W_misf_G6 [cytoplasm] | several | - | - | -
YNR030W_COPII_ERGL_sec_Sec13p_Sec31p_Sec16p_Sed4p_Sec5p_Sec17p_complex: YNR030W_COPII_common_ERGLA_Sec12p_Sar1p_Sec23p_Sec24p_Erv29p COPII formation | YNR030W_COP_coated [endoplasmic reticulum] => YNR030W_COP_coated [cytoplasm] | several | - | - | -
YNR030W_COPII_ERGL_sec_Ypt1p_Uso1p_bug1p_Bet3p_Bet5p_Trs20p_Trs23p_Trs31p_Trs33p_complex: YNR030W_COPII_common_ERGLA_Ypt1p_Uso1p_bug1p_Bet3p_Bet5p_Trs20p_Trs23p_Trs31p_Trs33p COPII fusion | H2O [cytoplasm] + GTP [cytoplasm] + YNR030W_COP_coated [cytoplasm] => H+ [cytoplasm] + phosphate [cytoplasm] + GDP [cytoplasm] + YNR030W [Golgi] | several | - | - | -
YNR030W_GLER_COPI_formation_sec_Arf1p_Gea1p_Gea2p_Rer1p_Erd2p_Cop1p_Sec26p_Sec27p_Sec21p_Ret2p_Sec28p_Ret3p_complex: YNR030W mature GLER COPI formation Arf1p Gea1p Gea2p Rer1p Erd2p Cop1p Sec26p Sec27p Sec21p Ret2p Sec28p Ret3p | 2 H2O [cytoplasm] + 2 GTP [cytoplasm] + YNR030W_mature [Golgi] => 2 H+ [cytoplasm] + 2 phosphate [cytoplasm] + 2 GDP [cytoplasm] + YNR030W_mature_COPI_G1 [cytoplasm] | several | - | - | -
YNR030W_GLER_COPI_uncoating_and_fission_sec_Rer1p_Ret2p_Cop1p_Sec27p_Sec21p_Bet1p_complex: YNR030W mature GLER COPI uncoating and fission Rer1p Ret2p Cop1p Sec27p Sec21p Bet1p | YNR030W_mature_COPI_G1 [cytoplasm] => YNR030W_mature [endoplasmic reticulum] | several | - | - | -
YNR030W_GLER3_Final_demand: YNR030W_mature_GLER3_final demand | YNR030W_mature [endoplasmic reticulum] => YNR030W_folding [endoplasmic reticulum membrane] | several | - | - | -
r_4316_fwd_complex_formation | YNR030W_folding [endoplasmic reticulum membrane] => r_4316_fwd_complex [cytoplasm] | several | - | - | -
r_4316_rvs_complex_formation | YNR030W_folding [endoplasmic reticulum membrane] => r_4316_rvs_complex [cytoplasm] | several | - | - | -
r_4684_fwd_complex_formation | YNR030W_folding [endoplasmic reticulum membrane] => r_4684_fwd_complex [cytoplasm] | several | - | - | -
r_4684_rvs_complex_formation | YNR030W_folding [endoplasmic reticulum membrane] => r_4684_rvs_complex [cytoplasm] | several | - | - | -
YNR041C_importing_m: Importing YNR041C into m | YNR041C_peptide [cytoplasm] => YNR041C_peptide [mitochondrion] | several | - | - | -
YNR041C_subunit_export_m: export YNR041C subunit from m | YNR041C_subunit [mitochondrion] => YNR041C_subunit [cytoplasm] | several | - | - | -
YNR056C_Post_translation_PSTA_sec_BIP_NEFS_complex | 14 H2O [cytoplasm] + 14 ATP [cytoplasm] + YNR056C_translocate_3 [cytoplasm] => 14 H+ [cytoplasm] + 14 phosphate [cytoplasm] + 14 ADP [cytoplasm] + YNR056C [endoplasmic reticulum] | several | - | - | -
YNR056C_ERADL_sec_Sbh1p_Sss1p_Ssh1p_Cdc48p_Ubx2p_Ufd1p_Npl4p_complex: YNR056C_Survaliancecplx formation of misfoled protein_Yos9p_Hrd1p_Hrd3p | 8 Ubiquitin_for_Transfer [cytoplasm] + YNR056C_misf_G5 [endoplasmic reticulum] => 8 Ubiquitin [cytoplasm] + YNR056C_misf_G6 [cytoplasm] | several | - | - | -
YNR056C_COPII_ERGL_sec_Sec13p_Sec31p_Sec16p_Sed4p_Sec5p_Sec17p_complex: YNR056C_COPII_common_ERGLA_Sec12p_Sar1p_Sec23p_Sec24p_Erv29p COPII formation | YNR056C_COP_coated [endoplasmic reticulum] => YNR056C_COP_coated [cytoplasm] | several | - | - | -
YNR056C_COPII_ERGL_sec_Ypt1p_Uso1p_bug1p_Bet3p_Bet5p_Trs20p_Trs23p_Trs31p_Trs33p_complex: YNR056C_COPII_common_ERGLA_Ypt1p_Uso1p_bug1p_Bet3p_Bet5p_Trs20p_Trs23p_Trs31p_Trs33p COPII fusion | H2O [cytoplasm] + GTP [cytoplasm] + YNR056C_COP_coated [cytoplasm] => H+ [cytoplasm] + phosphate [cytoplasm] + GDP [cytoplasm] + YNR056C [Golgi] | several | - | - | -
YNR056C_LDSV_sec_Arf1p_Sec3p_Sec5p_Sec6p_Sec8p_Sec10p_Sec15p_Exo70p_Exo84p_Sec4p_Chc1p_Clc1p_complex: YNR056C mature LDSV Arf1p Sec3p Sec5p Sec6p Sec8p Sec10p Sec15p Exo70p Exo84p Sec4p Chc1p Clc1p | H2O [cytoplasm] + GTP [cytoplasm] + YNR056C_mature [Golgi] => H+ [cytoplasm] + phosphate [cytoplasm] + GDP [cytoplasm] + YNR056C_folding [cell envelope] | several | - | - | -
r_1104_fwd_complex_formation | YNR056C_folding [cell envelope] => r_1104_fwd_complex [cytoplasm] | several | - | - | -
r_1104_rvs_complex_formation | YNR056C_folding [cell envelope] => r_1104_rvs_complex [cytoplasm] | several | - | - | -
YNR060W_co_translation_TC_sec_SPC_complex: YNR060W Signal peptidase | H2O [cytoplasm] + YNR060W_translocate_3 [cytoplasm] => YNR060W [endoplasmic reticulum] + YNR060W_sp [endoplasmic reticulum] | several | - | - | -
YNR060W_export_sp_to_c: YNR060W_export sp to cytosol | YNR060W_sp [endoplasmic reticulum] => YNR060W_sp [cytoplasm] | several | - | - | -
YNR060W_ERADL_sec_Sbh1p_Sss1p_Ssh1p_Cdc48p_Ubx2p_Ufd1p_Npl4p_complex: YNR060W_M9_Survaliancecplx formation of misfoled protein_Yos9p_Hrd1p_Hrd3p | 8 Ubiquitin_for_Transfer [cytoplasm] + YNR060W_M9_misf_G5 [endoplasmic reticulum] => 8 Ubiquitin [cytoplasm] + YNR060W_M9_misf_G6 [cytoplasm] | several | - | - | -
YNR060W_ERAD7A_sec_Dsk2p_Rad23p_Png1p_Uba1p_complex: YNR060W M9 ERAD sec Dsk2p Rad23p Png1p Uba1p complex | YNR060W_M9_misf_G6 [cytoplasm] => 12 N-acetyl-alpha-D-glucosamine 1-phosphate [cytoplasm] + 42 D-mannose [endoplasmic reticulum] + YNR060W_misfolding [cytoplasm] | several | - | - | -
YNR060W_COPII_ERGL_sec_Sec13p_Sec31p_Sec16p_Sed4p_Sec5p_Sec17p_complex: YNR060W_M8_COPII_common_ERGLA_Sec12p_Sar1p_Sec23p_Sec24p_Erv29p COPII formation | YNR060W_M8_COP_coated [endoplasmic reticulum] => YNR060W_M8_COP_coated [cytoplasm] | several | - | - | -
YNR060W_COPII_ERGL_sec_Ypt1p_Uso1p_bug1p_Bet3p_Bet5p_Trs20p_Trs23p_Trs31p_Trs33p_complex: YNR060W_M8_COPII_common_ERGLA_Ypt1p_Uso1p_bug1p_Bet3p_Bet5p_Trs20p_Trs23p_Trs31p_Trs33p COPII fusion | H2O [cytoplasm] + GTP [cytoplasm] + YNR060W_M8_COP_coated [cytoplasm] => H+ [cytoplasm] + phosphate [cytoplasm] + GDP [cytoplasm] + YNR060W_M8 [Golgi] | several | - | - | -
YNR060W_LDSV_sec_Arf1p_Sec3p_Sec5p_Sec6p_Sec8p_Sec10p_Sec15p_Exo70p_Exo84p_Sec4p_Chc1p_Clc1p_complex: YNR060W M8 GNG G4 mature LDSV Arf1p Sec3p Sec5p Sec6p Sec8p Sec10p Sec15p Exo70p Exo84p Sec4p Chc1p Clc1p | H2O [cytoplasm] + GTP [cytoplasm] + YNR060W_M8_GNG_G4_mature [Golgi] => H+ [cytoplasm] + phosphate [cytoplasm] + GDP [cytoplasm] + YNR060W_folding [cell envelope] | several | - | - | -
r_4275_4_fwd_complex_formation | YNR060W_folding [cell envelope] => r_4275_4_fwd_complex [cytoplasm] | several | - | - | -
r_4275_4_rvs_complex_formation | YNR060W_folding [cell envelope] => r_4275_4_rvs_complex [cytoplasm] | several | - | - | -
YNR067C_co_translation_TC_sec_SPC_complex: YNR067C Signal peptidase | H2O [cytoplasm] + YNR067C_translocate_3 [cytoplasm] => YNR067C [endoplasmic reticulum] + YNR067C_sp [endoplasmic reticulum] | several | - | - | -
YNR067C_export_sp_to_c: YNR067C_export sp to cytosol | YNR067C_sp [endoplasmic reticulum] => YNR067C_sp [cytoplasm] | several | - | - | -
YNR067C_ERADL_sec_Sbh1p_Sss1p_Ssh1p_Cdc48p_Ubx2p_Ufd1p_Npl4p_complex: YNR067C_M9_Survaliancecplx formation of misfoled protein_Yos9p_Hrd1p_Hrd3p | 8 Ubiquitin_for_Transfer [cytoplasm] + YNR067C_M9_misf_G5 [endoplasmic reticulum] => 8 Ubiquitin [cytoplasm] + YNR067C_M9_misf_G6 [cytoplasm] | several | - | - | -
YNR067C_ERAD7A_sec_Dsk2p_Rad23p_Png1p_Uba1p_complex: YNR067C M9 ERAD sec Dsk2p Rad23p Png1p Uba1p complex | YNR067C_M9_misf_G6 [cytoplasm] => 20 N-acetyl-alpha-D-glucosamine 1-phosphate [cytoplasm] + 70 D-mannose [endoplasmic reticulum] + YNR067C_misfolding [cytoplasm] | several | - | - | -
YNR067C_COPII_ERGL_sec_Sec13p_Sec31p_Sec16p_Sed4p_Sec5p_Sec17p_complex: YNR067C_M8_COPII_common_ERGLA_Sec12p_Sar1p_Sec23p_Sec24p_Erv29p COPII formation | YNR067C_M8_COP_coated [endoplasmic reticulum] => YNR067C_M8_COP_coated [cytoplasm] | several | - | - | -
YNR067C_COPII_ERGL_sec_Ypt1p_Uso1p_bug1p_Bet3p_Bet5p_Trs20p_Trs23p_Trs31p_Trs33p_complex: YNR067C_M8_COPII_common_ERGLA_Ypt1p_Uso1p_bug1p_Bet3p_Bet5p_Trs20p_Trs23p_Trs31p_Trs33p COPII fusion | H2O [cytoplasm] + GTP [cytoplasm] + YNR067C_M8_COP_coated [cytoplasm] => H+ [cytoplasm] + phosphate [cytoplasm] + GDP [cytoplasm] + YNR067C_M8 [Golgi] | several | - | - | -